A KEGG organism pathway
Organism: Paenibacillus mucilaginosus 3016 (Prokaryotes > Bacteria > Bacilli > Paenibacillus)
Genes are placed on KEGG's reference pathway by orthology. The organism may not use every step.

[Reactions]
- L-Aspartate => L-Asparagine. ATP + L-Aspartate + Ammonia <=> AMP + Diphosphate + L-Asparagine (R00483, EC 6.3.1.1). Catalysed by aspartate--ammonia ligase: PM3016_1362.
- L-Asparagine => L-Aspartate. L-Asparagine + H2O <=> L-Aspartate + Ammonia (R00485, EC 3.5.1.1). Catalysed by L-asparaginase: PM3016_1520, PM3016_5047.
- 3-Cyano-L-alanine => gamma-Glutamyl-beta-cyanoalanine. 3-Cyano-L-alanine + L-Glutamate <=> gamma-Glutamyl-beta-cyanoalanine + H2O (R03970, EC 2.3.2.2). Catalysed by gamma-glutamyltranspeptidase / glutathione hydrolase: PM3016_3465.
- 3-Aminopropiononitrile => gamma-Glutamyl-beta-aminopropiononitrile. 3-Aminopropiononitrile + L-Glutamate <=> gamma-Glutamyl-beta-aminopropiononitrile + H2O (R03971, EC 2.3.2.2). Catalysed by gamma-glutamyltranspeptidase / glutathione hydrolase: PM3016_3465.
- Dhurrin => (S)-4-Hydroxymandelonitrile. Dhurrin + H2O <=> (S)-4-Hydroxymandelonitrile + beta-D-Glucose (R10035, EC 3.2.1.21). Catalysed by beta-glucosidase: PM3016_1357, PM3016_1700, PM3016_1703, PM3016_2130, PM3016_3666, PM3016_4897; beta-glucosidase: PM3016_1059, PM3016_1241, PM3016_3568.
- Glycine <=> L-Serine. 5,10-Methylenetetrahydrofolate + Glycine + H2O <=> Tetrahydrofolate + L-Serine (R00945, EC 2.1.2.1). Catalysed by glycine hydroxymethyltransferase: PM3016_41.
- Prunasin => Mandelonitrile. Prunasin + H2O <=> Mandelonitrile + D-Glucose (R02558, EC 3.2.1.21). Catalysed by beta-glucosidase: PM3016_1357, PM3016_1700, PM3016_1703, PM3016_2130, PM3016_3666, PM3016_4897; beta-glucosidase: PM3016_1059, PM3016_1241, PM3016_3568.
- Amygdalin => Prunasin. Prunasin + D-Glucose <=> Amygdalin + H2O (R02985, EC 3.2.1.21). Catalysed by beta-glucosidase: PM3016_1357, PM3016_1700, PM3016_1703, PM3016_2130, PM3016_3666, PM3016_4897; beta-glucosidase: PM3016_1059, PM3016_1241, PM3016_3568.
- Lotaustralin => (2R)-2-Hydroxy-2-methylbutanenitrile. Lotaustralin + H2O <=> (2R)-2-Hydroxy-2-methylbutanenitrile + beta-D-Glucose (R10039, EC 3.2.1.21). Catalysed by beta-glucosidase: PM3016_1357, PM3016_1700, PM3016_1703, PM3016_2130, PM3016_3666, PM3016_4897; beta-glucosidase: PM3016_1059, PM3016_1241, PM3016_3568.
- Linamarin => Acetone cyanohydrin. Linamarin + H2O <=> Acetone cyanohydrin + beta-D-Glucose (R10040, EC 3.2.1.21). Catalysed by beta-glucosidase: PM3016_1357, PM3016_1700, PM3016_1703, PM3016_2130, PM3016_3666, PM3016_4897; beta-glucosidase: PM3016_1059, PM3016_1241, PM3016_3568.

Name of this pathway: Cyanoamino acid metabolism - Paenibacillus mucilaginosus 3016
KEGG pathway pmq00460
Class: Metabolism > Metabolism of other amino acids
